# Biosynthesis of secondary metabolites - Pectobacterium peruviense (part 1 of 3)
KEGG pathway ppeu01110
Organism: Pectobacterium peruviense (Prokaryotes > Bacteria > Enterobacteria > Pectobacterium)
Derived from the reference map by orthology, which does not show that the pathway is active here.
Class: Pathway map

Heme biosynthesis, plants and bacteria, glutamate => heme (module M00121, complete in this genome)
1. L-Glutamate <=> L-Glutamyl-tRNA(Glu). tRNA(Glu) + L-Glutamate + ATP <=> L-Glutamyl-tRNA(Glu) + Diphosphate + AMP (R05578, EC 6.1.1.17). Catalysed by glutamyl-tRNA synthetase: gltX (DUT67_05995).
2. L-Glutamyl-tRNA(Glu) <=> (S)-4-Amino-5-oxopentanoate. L-Glutamyl-tRNA(Glu) + NADPH + H+ <=> (S)-4-Amino-5-oxopentanoate + tRNA(Glu) + NADP+ (R04109, EC 1.2.1.70). Catalysed by glutamyl-tRNA reductase: hemA (DUT67_10525).
3. (S)-4-Amino-5-oxopentanoate <=> 5-Aminolevulinate. 5-Aminolevulinate <=> (S)-4-Amino-5-oxopentanoate (R02272, EC 5.4.3.8). Catalysed by glutamate-1-semialdehyde 2,1-aminomutase: hemL (DUT67_05890).
4. 5-Aminolevulinate <=> Porphobilinogen. 2 5-Aminolevulinate <=> Porphobilinogen + 2 H2O (R00036, EC 4.2.1.24). Catalysed by porphobilinogen synthase: hemB (DUT67_21010).
5. Porphobilinogen <=> Hydroxymethylbilane. 4 Porphobilinogen + H2O <=> Hydroxymethylbilane + 4 Ammonia (R00084, EC 2.5.1.61). Catalysed by hydroxymethylbilane synthase: hemC (DUT67_01525).
6. Hydroxymethylbilane <=> Uroporphyrinogen III. Hydroxymethylbilane <=> Uroporphyrinogen III + H2O (R03165, EC 4.2.1.75). Catalysed by uroporphyrinogen-III synthase: hemD (DUT67_01520).
7. Uroporphyrinogen III <=> Coproporphyrinogen III. Uroporphyrinogen III <=> Coproporphyrinogen III + 4 CO2 (R03197, EC 4.1.1.37). Catalysed by uroporphyrinogen decarboxylase: hemE (DUT67_20795).
8. Coproporphyrinogen III <=> Protoporphyrinogen IX. Coproporphyrinogen III + Oxygen <=> Protoporphyrinogen IX + 2 CO2 + 2 H2O (R03220, EC 1.3.3.3). Catalysed by coproporphyrinogen III oxidase: hemF (DUT67_17965). Alternatively: Coproporphyrinogen III + 2 S-Adenosyl-L-methionine <=> Protoporphyrinogen IX + 2 CO2 + 2 L-Methionine + 2 5'-Deoxyadenosine (R06895, EC 1.3.98.3). Catalysed by oxygen-independent coproporphyrinogen III oxidase: hemN (DUT67_21875).
9. Protoporphyrinogen IX <=> Protoporphyrin. Protoporphyrinogen IX + 3 Quinone <=> Protoporphyrin + 3 Hydroquinone (R09489, EC 1.3.5.3). Catalysed by menaquinone-dependent protoporphyrinogen oxidase: hemG (DUT67_20965).
10. Protoporphyrin <=> Heme. Protoporphyrin + Fe2+ <=> Heme + 2 H+ (R00310, EC 4.98.1.1). Catalysed by protoporphyrin/coproporphyrin ferrochelatase: hemH (DUT67_16355).

Valine/isoleucine biosynthesis, pyruvate => valine / 2-oxobutanoate => isoleucine (module M00019, complete in this genome)
1. Pyruvate <=> (S)-2-Acetolactate. (S)-2-Acetolactate + CO2 <=> 2 Pyruvate (R00226, EC 2.2.1.6). Catalysed by acetolactate synthase I/II/III large subunit: ilvG (DUT67_01245), ilvB (DUT67_03245), ilvI (DUT67_03345), alsS (DUT67_18655); acetolactate synthase I/III small subunit: ilvN (DUT67_03240), ilvN (DUT67_03350); acetolactate synthase II small subunit: ilvM (DUT67_01250).
2. (S)-2-Acetolactate <=> 3-Hydroxy-3-methyl-2-oxobutanoic acid (R05071, EC 1.1.1.86). Catalysed by ketol-acid reductoisomerase: ilvC (DUT67_01305).
3. 3-Hydroxy-3-methyl-2-oxobutanoic acid <=> (R)-2,3-Dihydroxy-3-methylbutanoate. (R)-2,3-Dihydroxy-3-methylbutanoate + NADP+ <=> 3-Hydroxy-3-methyl-2-oxobutanoic acid + NADPH + H+ (R04440, EC 1.1.1.86). Catalysed by ketol-acid reductoisomerase: ilvC.
- Alternative to steps 2-3: (S)-2-Acetolactate => (R)-2,3-Dihydroxy-3-methylbutanoate. (R)-2,3-Dihydroxy-3-methylbutanoate + NADP+ <=> (S)-2-Acetolactate + NADPH + H+ (R04439, EC 1.1.1.86). Catalysed by ketol-acid reductoisomerase: ilvC.
4. (R)-2,3-Dihydroxy-3-methylbutanoate <=> 3-Methyl-2-oxobutanoic acid. (R)-2,3-Dihydroxy-3-methylbutanoate <=> 3-Methyl-2-oxobutanoic acid + H2O (R04441, EC 4.2.1.9). Catalysed by dihydroxy-acid dehydratase: ilvD (DUT67_01260).
5. 3-Methyl-2-oxobutanoic acid <=> L-Valine. L-Valine + 2-Oxoglutarate <=> 3-Methyl-2-oxobutanoic acid + L-Glutamate (R01214, EC 2.6.1.42). Catalysed by branched-chain amino acid aminotransferase: DUT67_01255.
6. New starting compound: 2-Oxobutanoate <=> (S)-2-Aceto-2-hydroxybutanoate. Pyruvate + 2-Oxobutanoate <=> (S)-2-Aceto-2-hydroxybutanoate + CO2 (R08648, EC 2.2.1.6). Catalysed by acetolactate synthase I/II/III large subunit: ilvG, ilvB, ilvI, alsS; acetolactate synthase I/III small subunit: ilvN; acetolactate synthase II small subunit: ilvM.
7. (S)-2-Aceto-2-hydroxybutanoate <=> (R)-3-Hydroxy-3-methyl-2-oxopentanoate (R05069, EC 1.1.1.86). Catalysed by ketol-acid reductoisomerase: ilvC.
8. (R)-3-Hydroxy-3-methyl-2-oxopentanoate <=> (R)-2,3-Dihydroxy-3-methylpentanoate. (R)-2,3-Dihydroxy-3-methylpentanoate + NADP+ <=> (R)-3-Hydroxy-3-methyl-2-oxopentanoate + NADPH + H+ (R05068, EC 1.1.1.86). Catalysed by ketol-acid reductoisomerase: ilvC.
9. (R)-2,3-Dihydroxy-3-methylpentanoate <=> (S)-3-Methyl-2-oxopentanoic acid. (R)-2,3-Dihydroxy-3-methylpentanoate <=> (S)-3-Methyl-2-oxopentanoic acid + H2O (R05070, EC 4.2.1.9). Catalysed by dihydroxy-acid dehydratase: ilvD.
10. (S)-3-Methyl-2-oxopentanoic acid <=> L-Isoleucine. L-Isoleucine + 2-Oxoglutarate <=> (S)-3-Methyl-2-oxopentanoic acid + L-Glutamate (R02199, EC 2.6.1.42). Catalysed by branched-chain amino acid aminotransferase: DUT67_01255.

Histidine biosynthesis, PRPP => histidine (module M00026, complete in this genome)
1. 5-Phospho-alpha-D-ribose 1-diphosphate <=> 1-(5-Phospho-D-ribosyl)-ATP. 1-(5-Phospho-D-ribosyl)-ATP + Diphosphate <=> ATP + 5-Phospho-alpha-D-ribose 1-diphosphate (R01071, EC 2.4.2.17). Catalysed by ATP phosphoribosyltransferase: hisG (DUT67_12385).
2. 1-(5-Phospho-D-ribosyl)-ATP <=> Phosphoribosyl-AMP. 1-(5-Phospho-D-ribosyl)-ATP + H2O <=> Phosphoribosyl-AMP + Diphosphate (R04035, EC 3.6.1.31). Catalysed by phosphoribosyl-AMP cyclohydrolase / phosphoribosyl-ATP pyrophosphohydrolase: hisIE (DUT67_12420).
3. Phosphoribosyl-AMP <=> 5-(5-Phospho-D-ribosylaminoformimino)-1-(5-phosphoribosyl)-imidazole-4-carboxamide. Phosphoribosyl-AMP + H2O <=> 5-(5-Phospho-D-ribosylaminoformimino)-1-(5-phosphoribosyl)-imidazole-4-carboxamide (R04037, EC 3.5.4.19). Catalysed by phosphoribosyl-AMP cyclohydrolase / phosphoribosyl-ATP pyrophosphohydrolase: hisIE.
4. 5-(5-Phospho-D-ribosylaminoformimino)-1-(5-phosphoribosyl)-imidazole-4-carboxamide <=> N-(5'-Phospho-D-1'-ribulosylformimino)-5-amino-1-(5''-phospho-D-ribosyl)-4-imidazolecarboxamide (R04640, EC 5.3.1.16). Catalysed by phosphoribosylformimino-5-aminoimidazole carboxamide ribotide isomerase: hisA (DUT67_12410).
5. N-(5'-Phospho-D-1'-ribulosylformimino)-5-amino-1-(5''-phospho-D-ribosyl)-4-imidazolecarboxamide <=> D-erythro-1-(Imidazol-4-yl)glycerol 3-phosphate. N-(5'-Phospho-D-1'-ribulosylformimino)-5-amino-1-(5''-phospho-D-ribosyl)-4-imidazolecarboxamide + L-Glutamine <=> D-erythro-1-(Imidazol-4-yl)glycerol 3-phosphate + 1-(5'-Phosphoribosyl)-5-amino-4-imidazolecarboxamide + L-Glutamate (R04558, EC 4.3.2.10). Catalysed by imidazole glycerol-phosphate synthase subunit HisF: hisF (DUT67_12415); imidazole glycerol-phosphate synthase subunit HisH: hisH (DUT67_12405).
6. D-erythro-1-(Imidazol-4-yl)glycerol 3-phosphate <=> 3-(Imidazol-4-yl)-2-oxopropyl phosphate. D-erythro-1-(Imidazol-4-yl)glycerol 3-phosphate <=> 3-(Imidazol-4-yl)-2-oxopropyl phosphate + H2O (R03457, EC 4.2.1.19). Catalysed by imidazoleglycerol-phosphate dehydratase / histidinol-phosphatase: hisB (DUT67_12400).
7. 3-(Imidazol-4-yl)-2-oxopropyl phosphate <=> L-Histidinol phosphate. L-Histidinol phosphate + 2-Oxoglutarate <=> 3-(Imidazol-4-yl)-2-oxopropyl phosphate + L-Glutamate (R03243, EC 2.6.1.9). Catalysed by histidinol-phosphate aminotransferase: DUT67_10805, hisC (DUT67_12395).
8. L-Histidinol phosphate <=> L-Histidinol. L-Histidinol phosphate + H2O <=> L-Histidinol + Orthophosphate (R03013, EC 3.1.3.15). Catalysed by imidazoleglycerol-phosphate dehydratase / histidinol-phosphatase: hisB; histidinol-phosphatase (PHP family): DUT67_13735; histidinol-phosphatase: hisN (DUT67_10420).
9. L-Histidinol <=> L-Histidinal. L-Histidinol + NAD+ <=> L-Histidinal + NADH + H+ (R03012, EC 1.1.1.23). Catalysed by histidinol dehydrogenase: hisD (DUT67_12390).
10. L-Histidinal <=> L-Histidine. L-Histidinal + H2O + NAD+ <=> L-Histidine + NADH + H+ (R01163, EC 1.1.1.23). Catalysed by histidinol dehydrogenase: hisD.

Riboflavin biosynthesis, plants and bacteria, GTP => riboflavin/FMN/FAD (module M00125, complete in this genome)
1. GTP <=> 2,5-Diamino-6-(5-phospho-D-ribosylamino)pyrimidin-4(3H)-one. GTP + 4 H2O <=> Formate + 2,5-Diamino-6-(5-phospho-D-ribosylamino)pyrimidin-4(3H)-one + 2 Orthophosphate (R00425, EC 3.5.4.25). Catalysed by GTP cyclohydrolase II: ribA (DUT67_09245).
2. 2,5-Diamino-6-(5-phospho-D-ribosylamino)pyrimidin-4(3H)-one <=> 5-Amino-6-(5'-phosphoribosylamino)uracil. 2,5-Diamino-6-(5-phospho-D-ribosylamino)pyrimidin-4(3H)-one + H2O <=> 5-Amino-6-(5'-phosphoribosylamino)uracil + Ammonia (R03459, EC 3.5.4.26). Catalysed by diaminohydroxyphosphoribosylaminopyrimidine deaminase / 5-amino-6-(5-phosphoribosylamino)uracil reductase: ribD (DUT67_16640).
3. 5-Amino-6-(5'-phosphoribosylamino)uracil <=> 5-Amino-6-(5'-phospho-D-ribitylamino)uracil. 5-Amino-6-(5'-phospho-D-ribitylamino)uracil + NADP+ <=> 5-Amino-6-(5'-phosphoribosylamino)uracil + NADPH + H+ (R03458, EC 1.1.1.193). Catalysed by diaminohydroxyphosphoribosylaminopyrimidine deaminase / 5-amino-6-(5-phosphoribosylamino)uracil reductase: ribD.
4. 5-Amino-6-(5'-phospho-D-ribitylamino)uracil <=> 5-Amino-6-(1-D-ribitylamino)uracil. 5-Amino-6-(5'-phospho-D-ribitylamino)uracil + H2O <=> 5-Amino-6-(1-D-ribitylamino)uracil + Orthophosphate (R07280, EC 3.1.3.104). Catalysed by FMN hydrolase / 5-amino-6-(5-phospho-D-ribitylamino)uracil phosphatase: yigB (DUT67_01565).
5. New starting compound: D-Ribulose 5-phosphate <=> L-3,4-Dihydroxybutan-2-one 4-phosphate. D-Ribulose 5-phosphate <=> L-3,4-Dihydroxybutan-2-one 4-phosphate + Formate (R07281, EC 4.1.99.12). Catalysed by 3,4-dihydroxy 2-butanone 4-phosphate synthase: ribB (DUT67_17845).
6. 5-Amino-6-(1-D-ribitylamino)uracil + L-3,4-Dihydroxybutan-2-one 4-phosphate <=> 6,7-Dimethyl-8-(D-ribityl)lumazine. 5-Amino-6-(1-D-ribitylamino)uracil + L-3,4-Dihydroxybutan-2-one 4-phosphate <=> 6,7-Dimethyl-8-(D-ribityl)lumazine + 2 H2O + Orthophosphate (R04457, EC 2.5.1.78). Catalysed by 6,7-dimethyl-8-ribityllumazine synthase: ribE (DUT67_16635).
7. 6,7-Dimethyl-8-(D-ribityl)lumazine <=> Riboflavin. 2 6,7-Dimethyl-8-(D-ribityl)lumazine <=> Riboflavin + 5-Amino-6-(1-D-ribitylamino)uracil (R00066, EC 2.5.1.9). Catalysed by riboflavin synthase: DUT67_09135.
8. Riboflavin <=> FMN. ATP + Riboflavin <=> ADP + FMN (R00549, EC 2.7.1.26). Catalysed by riboflavin kinase / FMN adenylyltransferase: ribF (DUT67_03095).
9. FMN <=> FAD. ATP + FMN <=> Diphosphate + FAD (R00161, EC 2.7.7.2). Catalysed by riboflavin kinase / FMN adenylyltransferase: ribF.

Menaquinone biosynthesis, chorismate (+ polyprenyl-PP) => menaquinol (module M00116, complete in this genome)
1. Chorismate <=> Isochorismate (R01717, EC 5.4.4.2). Catalysed by isochorismate synthase: DUT67_19450; menaquinone-specific isochorismate synthase: menF (DUT67_16210).
2. Isochorismate <=> 2-Succinyl-5-enolpyruvyl-6-hydroxy-3-cyclohexene-1-carboxylate. Isochorismate + 2-Oxoglutarate <=> 2-Succinyl-5-enolpyruvyl-6-hydroxy-3-cyclohexene-1-carboxylate + CO2 (R08165, EC 2.2.1.9). Catalysed by 2-succinyl-5-enolpyruvyl-6-hydroxy-3-cyclohexene-1-carboxylate synthase: menD (DUT67_16205).
3. 2-Succinyl-5-enolpyruvyl-6-hydroxy-3-cyclohexene-1-carboxylate <=> (1R,6R)-6-Hydroxy-2-succinylcyclohexa-2,4-diene-1-carboxylate. 2-Succinyl-5-enolpyruvyl-6-hydroxy-3-cyclohexene-1-carboxylate <=> (1R,6R)-6-Hydroxy-2-succinylcyclohexa-2,4-diene-1-carboxylate + Pyruvate (R08166, EC 4.2.99.20). Catalysed by 2-succinyl-6-hydroxy-2,4-cyclohexadiene-1-carboxylate synthase: menH (DUT67_16200).
4. (1R,6R)-6-Hydroxy-2-succinylcyclohexa-2,4-diene-1-carboxylate <=> 2-Succinylbenzoate. 2-Succinylbenzoate + H2O <=> (1R,6R)-6-Hydroxy-2-succinylcyclohexa-2,4-diene-1-carboxylate (R04031, EC 4.2.1.113). Catalysed by o-succinylbenzoate synthase: menC (DUT67_09880), menC (DUT67_16190).
5. 2-Succinylbenzoate <=> 2-Succinylbenzoyl-CoA. ATP + 2-Succinylbenzoate + CoA <=> AMP + Diphosphate + 2-Succinylbenzoyl-CoA (R04030, EC 6.2.1.26). Catalysed by o-succinylbenzoate---CoA ligase: menE (DUT67_16185).
6. 2-Succinylbenzoyl-CoA <=> 1,4-Dihydroxy-2-naphthoyl-CoA. 2-Succinylbenzoyl-CoA <=> 1,4-Dihydroxy-2-naphthoyl-CoA + H2O (R07263, EC 4.1.3.36). Catalysed by naphthoate synthase: menB (DUT67_16195).
7. 1,4-Dihydroxy-2-naphthoyl-CoA <=> 1,4-Dihydroxy-2-naphthoate. 1,4-Dihydroxy-2-naphthoyl-CoA + H2O <=> 1,4-Dihydroxy-2-naphthoate + CoA (R07262, EC 3.1.2.28). Catalysed by 1,4-dihydroxy-2-naphthoyl-CoA hydrolase: DUT67_08815.
8. 1,4-Dihydroxy-2-naphthoate + all-trans-Polyprenyl diphosphate <=> Demethylmenaquinol. all-trans-Polyprenyl diphosphate + 1,4-Dihydroxy-2-naphthoate <=> Demethylmenaquinol + Diphosphate + CO2 (R10757, EC 2.5.1.74). Catalysed by 1,4-dihydroxy-2-naphthoate polyprenyltransferase: DUT67_01020.
9. Demethylmenaquinol <=> Menaquinol. Demethylmenaquinol + S-Adenosyl-L-methionine <=> Menaquinol + S-Adenosyl-L-homocysteine (R09736, EC 2.1.1.163). Catalysed by demethylmenaquinone methyltransferase / 2-methoxy-6-polyprenyl-1,4-benzoquinol methylase: ubiE (DUT67_21045).

Ubiquinone biosynthesis, prokaryotes, chorismate (+ polyprenyl-PP) => ubiquinol (module M00117, complete in this genome)
1. Chorismate <=> 4-Hydroxybenzoate. 4-Hydroxybenzoate + Pyruvate <=> Chorismate (R01302, EC 4.1.3.40). Catalysed by chorismate lyase: ubiC (DUT67_19250).
2. 4-Hydroxybenzoate + all-trans-Polyprenyl diphosphate <=> 4-Hydroxy-3-polyprenylbenzoate. all-trans-Polyprenyl diphosphate + 4-Hydroxybenzoate <=> 4-Hydroxy-3-polyprenylbenzoate + Diphosphate (R05000, EC 2.5.1.39). Catalysed by 4-hydroxybenzoate polyprenyltransferase: ubiA (DUT67_19245).
3. 4-Hydroxy-3-polyprenylbenzoate <=> 2-Polyprenylphenol. 2-Polyprenylphenol + CO2 <=> 4-Hydroxy-3-polyprenylbenzoate (R04985, EC 4.1.1.98). Catalysed by 4-hydroxy-3-polyprenylbenzoate decarboxylase: ubiD (DUT67_21000); flavin prenyltransferase: DUT67_07270.
4. 2-Polyprenylphenol <=> 2-Polyprenyl-6-hydroxyphenol. 2-Polyprenylphenol + NADPH + H+ + Oxygen <=> 2-Polyprenyl-6-hydroxyphenol + NADP+ + H2O (R08768, EC 1.14.13.240). Catalysed by 2-polyprenylphenol 6-hydroxylase: ubiI (DUT67_19555).
5. 2-Polyprenyl-6-hydroxyphenol <=> 2-Polyprenyl-6-methoxyphenol. 2-Polyprenyl-6-hydroxyphenol + S-Adenosyl-L-methionine <=> 2-Polyprenyl-6-methoxyphenol + S-Adenosyl-L-homocysteine (R08769, EC 2.1.1.222). Catalysed by 2-polyprenyl-6-hydroxyphenyl methylase / 3-demethylubiquinone-9 3-methyltransferase: ubiG (DUT67_16255).
6. 2-Polyprenyl-6-methoxyphenol <=> 2-Methoxy-6-all-trans-polyprenyl-1,4-benzoquinol. 2-Polyprenyl-6-methoxyphenol + Oxygen <=> 2-Methoxy-6-all-trans-polyprenyl-1,4-benzoquinol + H2O (R12658, EC 1.14.13.-). Catalysed by 2-octaprenyl-6-methoxyphenol hydroxylase: ubiH (DUT67_19550).
7. 2-Methoxy-6-all-trans-polyprenyl-1,4-benzoquinol <=> 5-Methoxy-2-methyl-3-(all-trans-polyprenyl)benzene-1,4-diol. S-Adenosyl-L-methionine + 2-Methoxy-6-all-trans-polyprenyl-1,4-benzoquinol <=> S-Adenosyl-L-homocysteine + 5-Methoxy-2-methyl-3-(all-trans-polyprenyl)benzene-1,4-diol (R09737, EC 2.1.1.201). Catalysed by demethylmenaquinone methyltransferase / 2-methoxy-6-polyprenyl-1,4-benzoquinol methylase: ubiE.
8. 5-Methoxy-2-methyl-3-(all-trans-polyprenyl)benzene-1,4-diol <=> 3-Demethylubiquinol. 5-Methoxy-2-methyl-3-(all-trans-polyprenyl)benzene-1,4-diol + Reduced acceptor + Oxygen <=> 3-Demethylubiquinol + Acceptor + H2O (R12067, EC 1.14.99.60). Catalysed by 3-demethoxyubiquinol 3-hydroxylase: ubiF (DUT67_15630).
9. 3-Demethylubiquinol <=> Ubiquinol. S-Adenosyl-L-methionine + 3-Demethylubiquinol <=> S-Adenosyl-L-homocysteine + Ubiquinol (R12657, EC 2.1.1.64). Catalysed by 2-polyprenyl-6-hydroxyphenyl methylase / 3-demethylubiquinone-9 3-methyltransferase: ubiG.

C5 isoprenoid biosynthesis, non-mevalonate pathway (module M00096, complete in this genome)
1. D-Glyceraldehyde 3-phosphate + Pyruvate <=> 1-Deoxy-D-xylulose 5-phosphate. Pyruvate + D-Glyceraldehyde 3-phosphate <=> 1-Deoxy-D-xylulose 5-phosphate + CO2 (R05636, EC 2.2.1.7). Catalysed by 1-deoxy-D-xylulose-5-phosphate synthase: dxs (DUT67_16615).
2. 1-Deoxy-D-xylulose 5-phosphate <=> 2-C-Methyl-D-erythritol 4-phosphate. 2-C-Methyl-D-erythritol 4-phosphate + NADP+ <=> 1-Deoxy-D-xylulose 5-phosphate + NADPH + H+ (R05688, EC 1.1.1.267). Catalysed by 1-deoxy-D-xylulose-5-phosphate reductoisomerase: ispC (DUT67_17040).
3. 2-C-Methyl-D-erythritol 4-phosphate <=> 4-(Cytidine 5'-diphospho)-2-C-methyl-D-erythritol. 2-C-Methyl-D-erythritol 4-phosphate + CTP <=> 4-(Cytidine 5'-diphospho)-2-C-methyl-D-erythritol + Diphosphate (R05633, EC 2.7.7.60). Catalysed by 2-C-methyl-D-erythritol 4-phosphate cytidylyltransferase: ispD (DUT67_04545).
4. 4-(Cytidine 5'-diphospho)-2-C-methyl-D-erythritol <=> 2-Phospho-4-(cytidine 5'-diphospho)-2-C-methyl-D-erythritol. 4-(Cytidine 5'-diphospho)-2-C-methyl-D-erythritol + ATP <=> 2-Phospho-4-(cytidine 5'-diphospho)-2-C-methyl-D-erythritol + ADP (R05634, EC 2.7.1.148). Catalysed by 4-diphosphocytidyl-2-C-methyl-D-erythritol kinase: ispE (DUT67_10515).
5. 2-Phospho-4-(cytidine 5'-diphospho)-2-C-methyl-D-erythritol <=> 2-C-Methyl-D-erythritol 2,4-cyclodiphosphate. 2-Phospho-4-(cytidine 5'-diphospho)-2-C-methyl-D-erythritol <=> 2-C-Methyl-D-erythritol 2,4-cyclodiphosphate + CMP (R05637, EC 4.6.1.12). Catalysed by 2-C-methyl-D-erythritol 2,4-cyclodiphosphate synthase: ispF (DUT67_04550).
6. 2-C-Methyl-D-erythritol 2,4-cyclodiphosphate <=> 1-Hydroxy-2-methyl-2-butenyl 4-diphosphate. 2-C-Methyl-D-erythritol 2,4-cyclodiphosphate + 2 Reduced ferredoxin <=> 1-Hydroxy-2-methyl-2-butenyl 4-diphosphate + H2O + 2 Oxidized ferredoxin (R08689, EC 1.17.7.1). Catalysed by (E)-4-hydroxy-3-methylbut-2-enyl-diphosphate synthase: ispG (DUT67_06370). Alternatively: 1-Hydroxy-2-methyl-2-butenyl 4-diphosphate + H2O + Oxidized flavodoxin <=> 2-C-Methyl-D-erythritol 2,4-cyclodiphosphate + Reduced flavodoxin (R10859, EC 1.17.7.3). Catalysed by (E)-4-hydroxy-3-methylbut-2-enyl-diphosphate synthase: ispG.
7. 1-Hydroxy-2-methyl-2-butenyl 4-diphosphate <=> Isopentenyl diphosphate. 1-Hydroxy-2-methyl-2-butenyl 4-diphosphate + 2 Reduced ferredoxin + 2 H+ <=> Isopentenyl diphosphate + 2 Oxidized ferredoxin + H2O (R05884, EC 1.17.7.4). Catalysed by 4-hydroxy-3-methylbut-2-en-1-yl diphosphate reductase: ispH (DUT67_03115).
8. Isopentenyl diphosphate <=> Dimethylallyl diphosphate (R01123, EC 5.3.3.2). Catalysed by isopentenyl-diphosphate Delta-isomerase: idi (DUT67_13245).

Siroheme biosynthesis, glutamyl-tRNA => siroheme (module M00846, complete in this genome)
1. L-Glutamyl-tRNA(Glu) <=> (S)-4-Amino-5-oxopentanoate. Reaction R04109 (hemA), as in step 2 of module M00121.
2. (S)-4-Amino-5-oxopentanoate <=> 5-Aminolevulinate. Reaction R02272 (hemL), as in step 3 of module M00121.
3. 5-Aminolevulinate <=> Porphobilinogen. Reaction R00036 (hemB), as in step 4 of module M00121.
4. Porphobilinogen <=> Hydroxymethylbilane. Reaction R00084 (hemC), as in step 5 of module M00121.
5. Hydroxymethylbilane <=> Uroporphyrinogen III. Reaction R03165 (hemD), as in step 6 of module M00121.
6. Uroporphyrinogen III <=> Precorrin 2. 2 S-Adenosyl-L-methionine + Uroporphyrinogen III <=> 2 S-Adenosyl-L-homocysteine + Precorrin 2 (R03194, EC 2.1.1.107). Catalysed by uroporphyrin-III C-methyltransferase / precorrin-2 dehydrogenase / sirohydrochlorin ferrochelatase: cysG (DUT67_02035), cysG (DUT67_04500); uroporphyrin-III C-methyltransferase: cobA (DUT67_07570); uroporphyrin-III C-methyltransferase: hemX (DUT67_01515).
7. Precorrin 2 <=> Sirohydrochlorin. Precorrin 2 + NAD+ <=> Sirohydrochlorin + NADH + H+ (R03947, EC 1.3.1.76). Catalysed by uroporphyrin-III C-methyltransferase / precorrin-2 dehydrogenase / sirohydrochlorin ferrochelatase: cysG.
8. Sirohydrochlorin <=> Siroheme. Siroheme + 2 H+ <=> Fe2+ + Sirohydrochlorin (R02864, EC 4.99.1.4). Catalysed by uroporphyrin-III C-methyltransferase / precorrin-2 dehydrogenase / sirohydrochlorin ferrochelatase: cysG.

Ubiquinone biosynthesis, O2-independent, prokaryotes, chorismate (+ polyprenyl-PP) => ubiquinol (module M00989, complete in this genome)
1. Chorismate <=> 4-Hydroxybenzoate. Reaction R01302 (ubiC), as in step 1 of module M00117.
2. 4-Hydroxybenzoate + all-trans-Polyprenyl diphosphate <=> 4-Hydroxy-3-polyprenylbenzoate. Reaction R05000 (ubiA), as in step 2 of module M00117.
3. 4-Hydroxy-3-polyprenylbenzoate <=> 2-Polyprenylphenol. Reaction R04985 (ubiD, DUT67_07270), as in step 3 of module M00117.
4. 2-Polyprenylphenol <=> 2-Polyprenyl-6-hydroxyphenol. 2-Polyprenylphenol + Prephenate + Acceptor <=> 2-Polyprenyl-6-hydroxyphenol + Phenylpyruvate + CO2 + Reduced acceptor (R13439, EC 1.97.1.15). Catalysed by 2-(all-trans-polyprenyl)phenol 6-hydroxylase (prephenate) UbiU: DUT67_18780; 2-(all-trans-polyprenyl)phenol 6-hydroxylase (prephenate) UbiV: DUT67_18785.
5. 2-Polyprenyl-6-hydroxyphenol <=> 2-Polyprenyl-6-methoxyphenol. Reaction R08769 (ubiG), as in step 5 of module M00117.
6. 2-Polyprenyl-6-methoxyphenol <=> 2-Methoxy-6-all-trans-polyprenyl-1,4-benzoquinol. 2-Polyprenyl-6-methoxyphenol + Prephenate + Acceptor <=> 2-Methoxy-6-all-trans-polyprenyl-1,4-benzoquinol + Phenylpyruvate + CO2 + Reduced acceptor (R13440, EC 1.97.1.15). Catalysed by 2-(all-trans-polyprenyl)phenol 6-hydroxylase (prephenate) UbiU: DUT67_18780; 2-(all-trans-polyprenyl)phenol 6-hydroxylase (prephenate) UbiV: DUT67_18785.
7. 2-Methoxy-6-all-trans-polyprenyl-1,4-benzoquinol <=> 5-Methoxy-2-methyl-3-(all-trans-polyprenyl)benzene-1,4-diol. Reaction R09737 (ubiE), as in step 7 of module M00117.
8. 5-Methoxy-2-methyl-3-(all-trans-polyprenyl)benzene-1,4-diol <=> 3-Demethylubiquinol. 5-Methoxy-2-methyl-3-(all-trans-polyprenyl)benzene-1,4-diol + Prephenate + Acceptor <=> 3-Demethylubiquinol + Phenylpyruvate + CO2 + Reduced acceptor (R13441, EC 1.97.1.15). Catalysed by 2-(all-trans-polyprenyl)phenol 6-hydroxylase (prephenate) UbiU: DUT67_18780; 2-(all-trans-polyprenyl)phenol 6-hydroxylase (prephenate) UbiV: DUT67_18785.
9. 3-Demethylubiquinol <=> Ubiquinol. Reaction R12657 (ubiG), as in step 9 of module M00117.

Shikimate pathway, phosphoenolpyruvate + erythrose-4P => chorismate (module M00022, complete in this genome)
1. Phosphoenolpyruvate + D-Erythrose 4-phosphate <=> 2-Dehydro-3-deoxy-D-arabino-heptonate 7-phosphate. Phosphoenolpyruvate + D-Erythrose 4-phosphate + H2O <=> 2-Dehydro-3-deoxy-D-arabino-heptonate 7-phosphate + Orthophosphate (R01826, EC 2.5.1.54). Catalysed by 3-deoxy-7-phosphoheptulonate synthase: DUT67_05635, DUT67_08780, aroG (DUT67_15275).
2. 2-Dehydro-3-deoxy-D-arabino-heptonate 7-phosphate <=> 3-Dehydroquinate. 2-Dehydro-3-deoxy-D-arabino-heptonate 7-phosphate <=> 3-Dehydroquinate + Orthophosphate (R03083, EC 4.2.3.4). Catalysed by 3-dehydroquinate synthase: aroB (DUT67_01980).
3. 3-Dehydroquinate <=> 3-Dehydroshikimate. 3-Dehydroquinate <=> 3-Dehydroshikimate + H2O (R03084, EC 4.2.1.10). Catalysed by 3-dehydroquinate dehydratase II: aroQ (DUT67_20625).
4. 3-Dehydroshikimate <=> Shikimate. Shikimate + NADP+ <=> 3-Dehydroshikimate + NADPH + H+ (R02413, EC 1.1.1.25). Catalysed by shikimate dehydrogenase: aroE (DUT67_02470).
5. Shikimate <=> Shikimate 3-phosphate. ATP + Shikimate <=> ADP + Shikimate 3-phosphate (R02412, EC 2.7.1.71). Catalysed by shikimate kinase: aroK (DUT67_01975), aroL (DUT67_16765).
6. Shikimate 3-phosphate <=> 5-O-(1-Carboxyvinyl)-3-phosphoshikimate. Phosphoenolpyruvate + Shikimate 3-phosphate <=> Orthophosphate + 5-O-(1-Carboxyvinyl)-3-phosphoshikimate (R03460, EC 2.5.1.19). Catalysed by 3-phosphoshikimate 1-carboxyvinyltransferase: aroA (DUT67_12445).
7. 5-O-(1-Carboxyvinyl)-3-phosphoshikimate <=> Chorismate. 5-O-(1-Carboxyvinyl)-3-phosphoshikimate <=> Chorismate + Orthophosphate (R01714, EC 4.2.3.5). Catalysed by chorismate synthase: aroC (DUT67_07180).

Tryptophan biosynthesis, chorismate => tryptophan (module M00023, complete in this genome)
1. Chorismate <=> Anthranilate. Chorismate + Ammonia <=> Anthranilate + Pyruvate + H2O (R00985, EC 4.1.3.27). Catalysed by anthranilate synthase component I: DUT67_11020; anthranilate synthase component II: DUT67_11025. Alternatively: Chorismate + L-Glutamine <=> Anthranilate + Pyruvate + L-Glutamate (R00986, EC 4.1.3.27). Catalysed by anthranilate synthase component I: DUT67_11020; anthranilate synthase component II: DUT67_11025.
2. Anthranilate <=> N-(5-Phospho-D-ribosyl)anthranilate. N-(5-Phospho-D-ribosyl)anthranilate + Diphosphate <=> Anthranilate + 5-Phospho-alpha-D-ribose 1-diphosphate (R01073, EC 2.4.2.18). Catalysed by anthranilate phosphoribosyltransferase: trpD (DUT67_11030).
3. N-(5-Phospho-D-ribosyl)anthranilate <=> 1-(2-Carboxyphenylamino)-1-deoxy-D-ribulose 5-phosphate (R03509, EC 5.3.1.24). Catalysed by indole-3-glycerol phosphate synthase / phosphoribosylanthranilate isomerase: trpCF (DUT67_11035).
4. 1-(2-Carboxyphenylamino)-1-deoxy-D-ribulose 5-phosphate <=> Indoleglycerol phosphate. 1-(2-Carboxyphenylamino)-1-deoxy-D-ribulose 5-phosphate <=> Indoleglycerol phosphate + CO2 + H2O (R03508, EC 4.1.1.48). Catalysed by indole-3-glycerol phosphate synthase / phosphoribosylanthranilate isomerase: trpCF.
5. Indoleglycerol phosphate <=> L-Tryptophan. L-Serine + Indoleglycerol phosphate <=> L-Tryptophan + D-Glyceraldehyde 3-phosphate + H2O (R02722, EC 4.2.1.20). Catalysed by tryptophan synthase alpha chain: trpA (DUT67_11045); tryptophan synthase beta chain: trpB (DUT67_11040).

Glyoxylate cycle (module M00012, complete in this genome)
1. Acetyl-CoA + Oxaloacetate <=> Citrate. Citrate + CoA <=> Acetyl-CoA + H2O + Oxaloacetate (R00351, EC 2.3.3.1). Catalysed by citrate synthase: DUT67_01825, DUT67_15420.
2. Citrate <=> cis-Aconitate. Citrate <=> cis-Aconitate + H2O (R01325, EC 4.2.1.3). Catalysed by aconitate hydratase 2 / 2-methylisocitrate dehydratase: acnB (DUT67_03610); aconitate hydratase A / 2-methylisocitrate dehydratase: acnA (DUT67_09225).
3. cis-Aconitate <=> Isocitrate. Isocitrate <=> cis-Aconitate + H2O (R01900, EC 4.2.1.3). Catalysed by aconitate hydratase 2 / 2-methylisocitrate dehydratase: acnB; aconitate hydratase A / 2-methylisocitrate dehydratase: acnA.
4. Isocitrate <=> Glyoxylate. Isocitrate <=> Succinate + Glyoxylate (R00479, EC 4.1.3.1). Catalysed by isocitrate/methylisocitrate lyase: aceA (DUT67_02515).
5. Acetyl-CoA + Glyoxylate <=> (S)-Malate. (S)-Malate + CoA <=> Acetyl-CoA + H2O + Glyoxylate (R00472, EC 2.3.3.9). Catalysed by malate synthase: aceB (DUT67_02510).
6. (S)-Malate <=> Oxaloacetate. (S)-Malate + NAD+ <=> Oxaloacetate + NADH + H+ (R00342, EC 1.1.1.37). Catalysed by malate dehydrogenase: mdh (DUT67_19000).

Threonine biosynthesis, aspartate => homoserine => threonine (module M00018, complete in this genome)
1. L-Aspartate <=> 4-Phospho-L-aspartate. ATP + L-Aspartate <=> ADP + 4-Phospho-L-aspartate (R00480, EC 2.7.2.4). Catalysed by aspartate kinase: lysC (DUT67_02565); bifunctional aspartokinase / homoserine dehydrogenase 1: thrA (DUT67_03025); bifunctional aspartokinase / homoserine dehydrogenase 2: DUT67_01090.
2. 4-Phospho-L-aspartate <=> L-Aspartate 4-semialdehyde. L-Aspartate 4-semialdehyde + Orthophosphate + NADP+ <=> 4-Phospho-L-aspartate + NADPH + H+ (R02291, EC 1.2.1.11). Catalysed by aspartate-semialdehyde dehydrogenase: asd (DUT67_01690).
3. L-Aspartate 4-semialdehyde <=> L-Homoserine. L-Homoserine + NAD+ <=> L-Aspartate 4-semialdehyde + NADH + H+ (R01773, EC 1.1.1.3). Catalysed by bifunctional aspartokinase / homoserine dehydrogenase 1: thrA; bifunctional aspartokinase / homoserine dehydrogenase 2: DUT67_01090. Alternatively: L-Homoserine + NADP+ <=> L-Aspartate 4-semialdehyde + NADPH + H+ (R01775, EC 1.1.1.3). Catalysed by bifunctional aspartokinase / homoserine dehydrogenase 1: thrA; bifunctional aspartokinase / homoserine dehydrogenase 2: DUT67_01090.
4. L-Homoserine <=> O-Phospho-L-homoserine. ATP + L-Homoserine <=> ADP + O-Phospho-L-homoserine (R01771, EC 2.7.1.39). Catalysed by homoserine kinase: thrB (DUT67_03030).
5. O-Phospho-L-homoserine <=> L-Threonine. O-Phospho-L-homoserine + H2O <=> L-Threonine + Orthophosphate (R01466, EC 4.2.3.1). Catalysed by threonine synthase: thrC (DUT67_03035).

Pantothenate biosynthesis, valine/L-aspartate => pantothenate (module M00119, complete in this genome)
1. L-Valine <=> 3-Methyl-2-oxobutanoic acid. Reaction R01214 (DUT67_01255), as in step 5 of module M00019.
2. 3-Methyl-2-oxobutanoic acid <=> 2-Dehydropantoate. 5,10-Methylenetetrahydrofolate + 3-Methyl-2-oxobutanoic acid + H2O <=> Tetrahydrofolate + 2-Dehydropantoate (R01226, EC 2.1.2.11). Catalysed by 3-methyl-2-oxobutanoate hydroxymethyltransferase: panB (DUT67_05815).
3. 2-Dehydropantoate <=> (R)-Pantoate. (R)-Pantoate + NADP+ <=> 2-Dehydropantoate + NADPH + H+ (R02472, EC 1.1.1.169). Catalysed by 2-dehydropantoate 2-reductase: DUT67_14035, panE (DUT67_16590).
